bin27.fa_assembly.RAST.mdl (vicru93/Community-scale-metabolic-modelling-in-AD): archaetidylserine and archaetidylethanolamine biosynthesis
Organism: an organism or community that the file does not name
5 reactions and 2 genes.
The model file names no subsystems; reactions are grouped by the subsystem or pathway that their identifiers have in BiGG, VMH, KEGG or MetaCyc, so a group may be only a fragment of its pathway.

- 16 Oxidized-ferredoxins + (2S)-2,3-bis{[(3R,7R,11R)-3,7,11,15-tetramethylhexadecyl]oxy}propyl phosphate ⇌ 16 H+ + 2,3-Bis-O-(geranylgeranyl)glycerol 1-phosphate + 16 Reduced-ferredoxins in the cytosol. [c0], encoded by bin27.fa_assembly.RAST.CDS.2914 and bin27.fa_assembly.RAST.CDS.2914_mRNA.
- CTP + (2S)-2,3-bis{[(3R,7R,11R)-3,7,11,15-tetramethylhexadecyl]oxy}propyl phosphate → PPi + 5'-O-[({[(2S)-2,3-bis{[(3R,7R,11R)-3,7,11,15-tetramethylhexadecyl]oxy}propoxy]phosphinato}oxy)phosphinato]cytidine in the cytosol. rxn44084_c0 (EC 2.7.7.67), no gene assigned.
- L-Serine + 5'-O-[({[(2S)-2,3-bis{[(3R,7R,11R)-3,7,11,15-tetramethylhexadecyl]oxy}propoxy]phosphinato}oxy)phosphinato]cytidine → CMP + H+ + (2S,8S,13R,17R,21R)-2-azaniumyl-13,17,21,25-tetramethyl-5-oxido-8-{[(3R,7R,11R)-3,7,11,15-tetramethylhexadecyl]oxy}-4,6,10-trioxa-5-phosphahexacosan-1-oate 5-oxide in the cytosol. rxn41413_c0 (EC 2.7.8.38), no gene assigned.
- H+ + (2S,8S,13R,17R,21R)-2-azaniumyl-13,17,21,25-tetramethyl-5-oxido-8-{[(3R,7R,11R)-3,7,11,15-tetramethylhexadecyl]oxy}-4,6,10-trioxa-5-phosphahexacosan-1-oate 5-oxide → CO2 + 2,3-O-phytanyl-sn-glycero-1-phosphoethanolamine in the cytosol. rxn45998_c0, no gene assigned.
- H+ + (2S,8S,12E,16E,20E)-2-azaniumyl-13,17,21,25-tetramethyl-5-oxido-8-{[(2E,6E,10E)-3,7,11,15-tetramethylhexadeca-2,6,10,14-tetraen-1-yl]oxy}-4,6,10-trioxa-5-phosphahexacosa-12,16,20,24-tetraen-1-oate 5-oxide → CO2 + 2,3-bis-O-geranylgeranyl-sn-glycero-1-phosphoethanolamine in the cytosol. archaetidylserine decarboxylase, no gene assigned.